Threonine and Lysine Metabolism in Limosilactobacillus reuteri
Subsystem of Lreu_3c6 (Lactobacillus_reuteri_MM41A_GEM), a genome-scale metabolic model of Limosilactobacillus reuteri. It holds 16 reactions and 30 genes.
The model file names no subsystems; reactions are grouped by the subsystem or pathway that their identifiers have in BiGG, VMH, KEGG or MetaCyc, so a group may be only a fragment of its pathway.

1. Aminopropanol dehydrogenase reversible, EC 1.1.1.75, 2.3.1.37
   Aminoacetone + H+ + NADH <-> 1-Aminopropan-2-ol + NAD+  (cytosol)
   Genes: LRLP16767_RS02840

2. Aspartate kinase, EC 2.7.2.4
   L-Aspartate + ATP <-> 4-Phospho-L-aspartate + ADP  (cytosol)
   Genes: (b3940_missing or LRLP16767_RS11425 or b4024_missing) or (lp_0979_missing or LRLP16767_RS11425)

3. Aspartate-semialdehyde dehydrogenase, EC 1.2.1.11
   L-Aspartate 4-semialdehyde + NADP+ + Phosphate <-> 4-Phospho-L-aspartate + H+ + NADPH  (cytosol)
   Genes: LRLP16767_RS11460 or lp_1346_missing

4. L-allo-threonine dehydrogenase, EC 1.1.1.381
   L-Allo-threonine + NADP+ <-> L-2-Amino-3-oxobutanoate + H+ + NADPH  (cytosol)
   Genes: LRLP16767_RS06675

5. Homoserine dehydrogenase (NADPH), EC 1.1.1.3
   L-Homoserine + NADP+ <-> L-Aspartate 4-semialdehyde + H+ + NADPH  (cytosol)
   Genes: (LRLP16767_RS08315 or (b3940_missing or LRLP16767_RS11425)) or (LRLP16767_RS08315 or lp_2535_missing)

6. Dihydrodipicolinate synthase
   L-Aspartate 4-semialdehyde + Pyruvate -> 2,3-Dihydrodipicolinate + 2 H2O + H+  (cytosol)
   Genes: LRLP16767_RS11445 or lp_2685_missing

7. Dihydrodipicolinate reductase (NADPH), EC 1.3.1.26
   2,3-Dihydrodipicolinate + H+ + NADPH -> NADP+ + 2,3,4,5-Tetrahydrodipicolinate  (cytosol)
   Genes: LRLP16767_RS11450

8. tetrahydropicolinate succinylase, EC 2.3.1.117
   H2O + Succinyl-CoA + 2,3,4,5-Tetrahydrodipicolinate -> CoA + N-Succinyl-2-L-amino-6-oxoheptanedioate  (cytosol)
   Genes: LRLP16767_RS11435

9. Succinyldiaminopimelate transaminase, EC 2.6.1.17
   2-Oxoglutarate + N-Succinyl-LL-2,6-diaminoheptanedioate <-> L-Glutamate + N-Succinyl-2-L-amino-6-oxoheptanedioate  (cytosol)
   Genes: (b2662_missing or LRLP16767_RS04330 or b3359_missing or b1748_missing or b0907_missing) or LRLP16767_RS08770

10. Homoserine kinase, EC 2.7.1.39
   ATP + L-Homoserine -> ADP + H+ + O-Phospho-L-homoserine  (cytosol)
   Genes: LRLP16767_RS08320

11. succinyl diaminopimelate desuccinylase, EC 3.5.1.18
   H2O + N-Succinyl-LL-2,6-diaminoheptanedioate -> LL-2,6-Diaminoheptanedioate + Succinate  (cytosol)
   Genes: (lp_2855_missing or LRLP16767_RS04015) or (LRLP16767_RS06720 or LRLP16767_RS06090)

12. diaminopimelate epimerase, EC 5.1.1.7
   LL-2,6-Diaminoheptanedioate <-> Meso-2,6-Diaminoheptanedioate  (cytosol)
   Genes: LRLP16767_RS11420

13. Diaminopimelate decarboxylase, EC 4.1.1.20
   Meso-2,6-Diaminoheptanedioate + H+ -> CO2 + L-Lysine  (cytosol)
   Genes: LRLP16767_RS11430

14. lysine decarboxylase, EC 4.1.1.18
   H+ + L-Lysine -> 1,5-Diaminopentane + CO2  (cytosol)
   Genes: LRLP16767_RS04490

15. Threonine aldolase, EC 4.1.2.48, 4.1.2.5
   L-Threonine <-> Acetaldehyde + Glycine  (cytosol)
   Genes: LRLP16767_RS07345 or b0870_missing

16. L-allo-Threonine Aldolase
   L-Allo-threonine -> Acetaldehyde + Glycine  (cytosol)
   Genes: LRLP16767_RS07345 or b0870_missing